Path2Models BMID000000142603: N-Glycan biosynthesis
Organism: Cyanobium gracile (strain ATCC 27147 / PCC 6307)
1 reaction and 1 gene.
The model assigns no subsystems; reactions are grouped by the KEGG pathway of their KEGG reaction, so a group may be only a fragment of its pathway. Arrows are two-way because the pipeline did not curate directions.

- H(+) + GDP-alpha-D-mannose + Dolichyl phosphate ⇌ Dolichyl phosphate D-mannose + GDP(2-) in the intracellular. GDPmannose:dolichyl-phosphate O-beta-D-mannosyltransferase (EC 2.4.1.83), encoded by Cyagr_0084. KEGG R01009.